Amino sugar and nucleotide sugar metabolism in Saccharomyces cerevisiae S288C
Subsystem of Model Exported from COBRA Toolbox (hongzhonglu/yeast_GEM_multi_omics_analysis), a genome-scale metabolic model of Saccharomyces cerevisiae S288C. It holds 7 reactions and 8 genes.

1. chitin synthase
   UDP-N-acetyl-alpha-D-glucosamine → chitin + H+ + UDP  (cytoplasm)
   Genes: CHS3 or CHS2 or CHS1

2. phosphoglucosamine mutase
   alpha-D-glucosamine 1-phosphate ⇌ alpha-D-glucosamine 6-phosphate  (cytoplasm)
   Genes: PCM1

3. glucosamine-6-phosphate deaminase
   alpha-D-glucosamine 6-phosphate + H2O → ammonium + D-fructose 6-phosphate  (cytoplasm)

4. N-acetylglucosamine-6-phosphate synthase
   acetyl-CoA + alpha-D-glucosamine 6-phosphate → CoA + H+ + N-acetyl-D-glucosamine 6-phosphate  (cytoplasm)
   Genes: GNA1
   Note: alternative MetaNetX ID MNXR124394 (PR #220) | rxnDirection curated (PR #227)

5. phosphoacetylglucosamine mutase
   N-acetyl-D-glucosamine 6-phosphate ⇌ N-acetyl-alpha-D-glucosamine 1-phosphate  (cytoplasm)
   Genes: PCM1

6. NADH:ferricytochrome-b5 oxidoreductase
   NADH + 2 Ferricytochrome b5 ⇌ H+ + NAD + 2 Ferrocytochrome b5  (cytoplasm)
   Genes: CBR1 or PGA3
   Note: added after new annotation (PR #142)

7. NADH-cytochrome b5 reductase 1 (EC 1.6.2.2) (Microsomal cytochrome b reductase) (P35)
   NADH + 2 Ferricytochrome b5 ⇌ H+ + NAD + 2 Ferrocytochrome b5  (cytoplasm)
   Genes: CBR1 or MCR1 or PGA3
   Note: added after new annotation (PR #142)